Terpenoid backbone biosynthesis in Clostridium bolteae 90B8
Subsystem of AGORA2 Clostridium bolteae 90B8, a genome-scale metabolic model of Clostridium bolteae 90B8, version 2.01. It holds 15 reactions and 13 genes.

- Glyceraldehyde 3-phosphate + H+ + Pyruvate -> CO2 + 1-deoxy-D-xylulose 5-phosphate in the cytosol. 1-deoxy-D-xylulose 5-phosphate synthase (EC 4.1.3.37), encoded by 997897.5.2474.peg.
- 1-deoxy-D-xylulose 5-phosphate + H+ + NADPH <-> 2-C-methyl-D-erythritol 4-phosphate + NADP+ in the cytosol. 1-deoxy-D-xylulose reductoisomerase, reversible (EC 1.1.1.267), encoded by HMPREF1097_RS24985 or WP_038295233.1.
- 2-C-methyl-D-erythritol 4-phosphate + CTP + H+ -> 4-(cytidine 5-diphospho)-2-C-methyl-D-erythritol + Diphosphate in the cytosol. 2-C-methyl-D-erythritol 4-phosphate cytidylyltransferase (EC 2.7.7.60), encoded by WP_002571075.1 or HMPREF1097_RS07755.
- 4-(cytidine 5-diphospho)-2-C-methyl-D-erythritol + ATP -> 2-phospho-4-(cytidine 5-diphospho)-2-C-methyl-D-erythritol + ADP + H+ in the cytosol. 4-(cytidine 5-diphospho)-2-C-methyl-D-erythritol kinase (EC 2.7.1.148), encoded by HMPREF1097_RS01295.
- 2-phospho-4-(cytidine 5-diphospho)-2-C-methyl-D-erythritol -> 2-C-methyl-D-erythritol 2,4-cyclodiphosphate + CMP in the cytosol. 2-C-methyl-D-erythritol 2,4-cyclodiphosphate synthase (EC 4.6.1.12), encoded by WP_002571900.1 or HMPREF1097_RS14140.
- 2-C-methyl-D-erythritol 2,4-cyclodiphosphate + NADH -> 1-hydroxy-2-methyl-2-(E)-butenyl 4-diphosphate + H2O + NAD+ in the cytosol. 2C-methyl-D-erythritol 2,4 cyclodiphosphate dehydratase (EC 1.17.7.1), encoded by HMPREF1097_RS24975.
- 1-hydroxy-2-methyl-2-(E)-butenyl 4-diphosphate + H+ + NADH -> Dimethylallyl diphosphate + H2O + NAD+ in the cytosol. 1-hydroxy-2-methyl-2-(E)-butenyl 4-diphosphate reductase (dmpp) (EC 1.17.1.2), encoded by HMPREF1097_RS26725 or WP_002573467.1.
- 1-hydroxy-2-methyl-2-(E)-butenyl 4-diphosphate + H+ + NADPH <-> Dimethylallyl diphosphate + H2O + NADP+ in the cytosol. 4-hydroxy-3-methylbut-2-enyl diphosphate reductase (NADP), reversible (EC 1.17.1.2), encoded by WP_002573467.1 or HMPREF1097_RS26725.
- Dimethylallyl diphosphate + Leachianone G <-> Diphosphate + Sophoraflavanone G in the cytosol. dimethylallyl-diphosphate:leachianone-G 2-dimethylallyltransferase, encoded by HMPREF1097_RS23995.
- 1-hydroxy-2-methyl-2-(E)-butenyl 4-diphosphate + H+ + NADH -> H2O + Isopentenyl diphosphate + NAD+ in the cytosol. 1-hydroxy-2-methyl-2-(E)-butenyl 4-diphosphate reductase (ipdp) (EC 1.17.1.2), encoded by HMPREF1097_RS26725 or WP_002573467.1.
- 2-trans,6-trans,10-trans-geranylgeranyl diphosphate(3-) + Isopentenyl diphosphate -> all-trans-Pentaprenyl diphosphate + Diphosphate in the cytosol. geranylgeranyltranstransferase (EC 2.5.1.81), encoded by HMPREF1097_RS08890.
- Isopentenyl diphosphate + all-trans-Pentaprenyl diphosphate -> all-trans-Hexaprenyl diphosphate + Diphosphate in the cytosol. trans-pentaprenyltranstransferase (EC 2.5.1.90), encoded by HMPREF1097_RS08890.
- all-trans-Hexaprenyl diphosphate + Isopentenyl diphosphate -> all-trans-Heptaprenyl diphosphate + Diphosphate in the cytosol. trans-hexaprenyltranstransferase (EC 2.5.1.30), encoded by HMPREF1097_RS08890 and unknown gene.
- all-trans-Heptaprenyl diphosphate + Isopentenyl diphosphate -> all-trans-Octaprenyl diphosphate + Diphosphate in the cytosol. all-trans-Heptaprenyltransferase (EC 2.5.1.90), no gene assigned.
- 1-hydroxy-2-methyl-2-(E)-butenyl 4-diphosphate + H+ + NADPH -> H2O + Isopentenyl diphosphate + NADP+ in the cytosol. isopentenyl-diphosphateNAD(P)+ oxidoreductase (EC 1.17.1.2), encoded by HMPREF1097_RS26725 or WP_002573467.1.

Genes: HMPREF1097_RS01295, HMPREF1097_RS26725, WP_002573467.1, HMPREF1097_RS24985, WP_038295233.1, 997897.5.2474.peg, HMPREF1097_RS08890, HMPREF1097_RS23995, HMPREF1097_RS24975, WP_002571900.1, HMPREF1097_RS14140, WP_002571075.1, HMPREF1097_RS07755